Vitamin B2 metabolism in Anaerococcus tetradius MJR8151
Subsystem of AGORA2 Anaerococcus tetradius MJR8151, a genome-scale metabolic model of Anaerococcus tetradius MJR8151, version 2.01. It holds 10 reactions and 7 genes.

- D-ribulose 5-phosphate(2-) → 3,4-dihydroxy-2-butanone 4-phosphate + Formate + H+ in the cytosol. 3,4-Dihydroxy-2-butanone-4-phosphate synthase (EC 4.1.99.12), encoded by HMPREF3200_RS03460 and HMPREF3200_RS03460.
- 4-(1-D-Ribitylamino)-5-aminouracil + 3,4-dihydroxy-2-butanone 4-phosphate → 6,7-Dimethyl-8-(1-D-ribityl)lumazine + 2 H2O + phosphate in the cytosol. riboflavin synthase (EC 2.5.1.9), encoded by HMPREF3200_RS03465.
- 2 6,7-Dimethyl-8-(1-D-ribityl)lumazine → 4-(1-D-Ribitylamino)-5-aminouracil + Riboflavin in the cytosol. riboflavin synthase (EC 2.5.1.9), encoded by HMPREF3200_RS03455.
- ATP + Riboflavin → ADP + FMN + H+ in the cytosol. Riboflavin Kinase (EC 2.7.1.26), encoded by HMPREF3200_RS08795 and HMPREF3200_RS08795.
- ATP + FMN + H+ → FAD + Diphosphate in the cytosol. FMN Adenylyltransferase (EC 2.7.7.2), encoded by HMPREF3200_RS08795 and HMPREF3200_RS08795.
- 4 Fe2+ + 4 H+ + O2 → 4 Fe3+ + 2 H2O in the cytosol. Ferroxidase (EC 1.16.3.1), encoded by HMPREF3200_RS08925.
- GTP + 3 H2O → 2,5-Diamino-6-hydroxy-4-(5-phosphoribosylamino)-pyrimidine + Formate + 2 H+ + Diphosphate in the cytosol. GTP cyclohydrolase II (EC 3.5.4.25), encoded by HMPREF3200_RS03460.
- 2,5-Diamino-6-hydroxy-4-(5-phosphoribosylamino)-pyrimidine + H2O + H+ → 5-Amino-6-(5-phosphoribosylamino)uracil + Ammonium in the cytosol. diaminohydroxyphosphoribosylaminopyrimidine deaminase (EC 3.5.4.26), encoded by HMPREF3200_RS03450 and HMPREF3200_RS03450.
- 5-Amino-6-(5-phosphoribosylamino)uracil + H+ + NADPH → 5-Amino-6-(5-phosphoribitylamino)uracil + NADP+ in the cytosol. 5-amino-6-(5-phosphoribosylamino)uracil reductase (EC 1.1.1.193), encoded by HMPREF3200_RS03450.
- ATP + GTP → AMP + Guanosine 3-diphosphate 5-triphosphate + H+ in the cytosol. GTP diphosphokinase (EC 2.7.6.5), encoded by HMPREF3200_RS06485.

Genes: HMPREF3200_RS03450, HMPREF3200_RS03460, HMPREF3200_RS08925, HMPREF3200_RS08795, HMPREF3200_RS06485, HMPREF3200_RS03465, HMPREF3200_RS03455